One subsystem of Synechocystis sp. PCC 6803_GCF_000009725.1.seed (wupeng1998/PEAR), a genome-scale metabolic model of Synechocystis sp. PCC 6803: 7 reactions and 6 genes.
The model file names no subsystems; reactions are grouped by the subsystem or pathway that their identifiers have in BiGG, VMH, KEGG or MetaCyc, so a group may be only a fragment of its pathway.

- D-fructose-1-phosphate ⇌ Glycerone-phosphate + D-Glyceraldehyde in the cytosol. D-Fructose 1-phosphate D-glyceraldehyde-3-phosphate-lyase (EC 4.1.2.13), encoded by WP_010873412.1.
- NADP + GDP-L-fucose ⇌ NADPH + H+ + GDP-4-dehydro-D-rhamnose in the cytosol. GDP-L-fucose:NADP+ 4-oxidoreductase (3,5-epimerizing) (EC 1.1.1.271), encoded by WP_010871212.1.
- D-mannose-6-phosphate ⇌ D-Mannose1-phosphate in the cytosol. D-Mannose 6-phosphate 1,6-phosphomutase (EC 5.4.2.8), encoded by WP_010874179.1.
- GTP + D-Mannose1-phosphate → PPi + GDP-mannose in the cytosol. GTP:alpha-D-mannose-1-phosphate guanylyltransferase (EC 2.7.7.13), encoded by WP_014407111.1.
- GDP-mannose → H2O + GDP-4-dehydro-D-rhamnose in the cytosol. GDP-mannose 4,6-hydro-lyase (GDP-4-dehydro-6-deoxy-D-mannose-forming) (EC 4.2.1.47), encoded by WP_010871554.1 or WP_010871213.1.
- GDP + D-Mannose1-phosphate → Phosphate + GDP-mannose in the cytosol. GDP:D-mannose-1-phosphate guanylyltransferase (EC 2.7.7.22), encoded by WP_014407111.1.
- D-mannose-6-phosphate → 6-O-phosphonato-beta-D-fructofuranose in the cytosol. D-mannose-6-phosphate aldose-ketose-isomerase (EC 5.3.1.8), no gene assigned.

Subsystem: Fructose and mannose metabolism